Andres (Talon-Jost/SynCom): glycogen biosynthesis I (from ADP-D-Glucose)
Organism: an organism or community that the file does not name
10 reactions and 3 genes.

- ATP + Glucose-1-phosphate <-> PPi + ADPglucose in the cytosol. ATP:alpha-D-glucose-1-phosphate adenylyltransferase (EC 2.7.7.27), no gene assigned.
- ADPglucose + glycogen(n-1) -> ADP + Glycogen in the cytosol. glycogen synthase (ADPGlc) (EC 2.4.1.21), encoded by gnl_DSMZ_unitig_0_quiver_consensus_3736039_3737445.
- Amylose <-> Glycogen in the cytosol. 1,4-alpha-glucan branching enzyme (EC 2.4.1.18), encoded by gnl_DSMZ_unitig_0_quiver_consensus_3750987_3748828.
- Glucose-1-phosphate <-> D-glucose-6-phosphate in the cytosol. alpha-D-Glucose 1-phosphate 1,6-phosphomutase (EC 5.4.2.2, 2.7.5.1), encoded by gnl_DSMZ_unitig_0_quiver_consensus_6865532_6866815.
- Ribose 1-phosphate <-> ribose-5-phosphate in the cytosol. D-Ribose 1,5-phosphomutase (EC 5.4.2.2, 2.7.5.1), encoded by gnl_DSMZ_unitig_0_quiver_consensus_6865532_6866815.
- alpha-D-Hexose 1-phosphate <-> alpha-D-Hexose 6-phosphate in the cytosol. alpha-D-Hexose 1-phosphate 1,6-phosphomutase (EC 5.4.2.2, 2.7.5.1), encoded by gnl_DSMZ_unitig_0_quiver_consensus_6865532_6866815.
- branching glycogen -> Glycogen in the cytosol. 1,4-alpha-glucan branching enzyme (glycogen -> bglycogen) (EC 2.4.1.18), encoded by gnl_DSMZ_unitig_0_quiver_consensus_3750987_3748828.
- Glucose-1-phosphate <-> beta-D-Glucose 6-phosphate in the cytosol. alpha-D-glucose 1,6-phosphomutase (EC 5.4.2.2, 2.7.5.1), encoded by gnl_DSMZ_unitig_0_quiver_consensus_6865532_6866815.
- Ribose 1-phosphate <-> alpha-D-Ribose 5-phosphate in the cytosol. D-Ribose 1,5-phosphomutase (EC 5.4.2.2, 2.7.5.1), encoded by gnl_DSMZ_unitig_0_quiver_consensus_6865532_6866815.
- H2O + 4 ATP + 4 Glucose-1-phosphate -> 4 PPi + 4 ADP + glycogen(n-1) in the cytosol. rxn90051_c0 (EC 2.4.1.21), encoded by gnl_DSMZ_unitig_0_quiver_consensus_3736039_3737445.